Transport, extracellular in Danio rerio
Subsystem of No description (dengxiao01/model_contorl), a genome-scale metabolic model of Danio rerio. It holds 6 reactions and 7 genes.
The model file names no subsystems; reactions are grouped by the subsystem or pathway that their identifiers have in BiGG, VMH, KEGG or MetaCyc, so a group may be only a fragment of its pathway.

- PMF [generic compartment 1] + glycyl-sarcosine [generic compartment 1] ⇌ PMF [generic compartment 2] + glycyl-sarcosine [generic compartment 2]. mnxr100362c1c2, encoded by slc15a2. Rhea 64396, 64397; MetaNetX MNXR100362.
- PMF [generic compartment 1] + carnosine [generic compartment 1] ⇌ PMF [generic compartment 2] + carnosine [generic compartment 2]. mnxr96451c1c2, encoded by slc15a2. Rhea 64404, 64405; MetaNetX MNXR96451.
- 1-(9Z-octadecenoyl)-sn-glycero-3-phosphocholine [generic compartment 1] ⇌ 1-(9Z-octadecenoyl)-sn-glycero-3-phosphocholine [generic compartment 2]. mnxr168417c1c2, encoded by mfsd2aa;mfsd2a;nls1a;zgc:101615 or mfsd2ab;nls1b;si:ch211-194e15.3;si:ch211-210b19.5. Rhea 43856, 43857; MetaNetX MNXR168417.
- 1-hexadecanoyl-sn-glycero-3-phosphocholine [generic compartment 1] ⇌ 1-hexadecanoyl-sn-glycero-3-phosphocholine [generic compartment 2]. mnxr168419c1c2, encoded by mfsd2aa;mfsd2a;nls1a;zgc:101615 or mfsd2ab;nls1b;si:ch211-194e15.3;si:ch211-210b19.5. Rhea 43864, 43865; MetaNetX MNXR168419.
- D-glucose [generic compartment 1] ⇌ D-glucose [generic compartment 2]. mnxr195422c1c2, encoded by slc2a10;glut10 or slc2a12;glut12;zgc:66027;zgc:85776. Rhea 60376, 60377; MetaNetX MNXR195422.
- cholesterol [generic compartment 1] ⇌ cholesterol [generic compartment 2]. mnxr96700c1c2, encoded by npc2.1 [npc2] or star. Rhea 39747, 39748; MetaNetX MNXR96700.

Genes: slc15a2, mfsd2aa;mfsd2a;nls1a;zgc:101615, mfsd2ab;nls1b;si:ch211-194e15.3;si:ch211-210b19.5, slc2a10;glut10, slc2a12;glut12;zgc:66027;zgc:85776, npc2.1, star